Pathway: Nitrogen cycle - Cryobacterium sp. LW097
KEGG pathway cry01310
Organism: Cryobacterium sp. LW097 (Prokaryotes > Bacteria > Actinomycetota > Cryobacterium)
Projected from a reference pathway through KEGG orthologs, so not all of it need apply to this organism.
Class: Pathway map

This map is essentially the same as map00910 Nitrogen metabolism, but an emphasis here is how chemical compounds are transformed as a biogeochemical cycle and how different microorganisms are involved in specific transformation processes represented by KEGG module M numbers. They include: nitrogen fixation of converting atmospheric nitrogen to ammonia by diazotrophs, such as Rhizobium and Klebsiella, nitrification or oxidation of ammonia to nitrite and nitrate by denitrifying bacteria, such as Nitrosospira, denitrification or reduction of nitrate ultimately to molecular nitrogen by denitrifying bacteria, such as Pseudomonas, dissimilatory nitrate reduction from nitrate to ammonia by many bacteria including Enterobacteria, and annamox or anaerobic ammonium oxidation for conversion of nitrite and ammonium ion directly to molecular nitrogen by certain Planctomycetota. In the nitrogen cycle, eukaryotes are involved only in the energy-consuming assimilatory nitrate reduction. More details of organism groups responsible for each transformation step can be viewed from Taxonomy mapping.

## Dissimilatory nitrate reduction, nitrate => ammonia (module M00530, complete in this genome)
1. Nitrate => Nitrite. Nitrite + Acceptor + H2O <=> Nitrate + Reduced acceptor (R00798, EC 1.7.99.-). Catalysed by assimilatory nitrate reductase electron transfer subunit: B7495_05420; nitrate reductase / nitrite oxidoreductase, alpha subunit: B7495_10885, B7495_16060; nitrate reductase / nitrite oxidoreductase, beta subunit: narH (B7495_10880), narH (B7495_16055); assimilatory nitrate reductase catalytic subunit: B7495_05415; nitrate reductase gamma subunit: narI (B7495_10870), narI (B7495_16045). Alternatively: Nitrate + Hydroquinone <=> Nitrite + Quinone + H2O (R09497, EC 1.7.5.1). Catalysed by nitrate reductase / nitrite oxidoreductase, alpha subunit: B7495_10885, B7495_16060; nitrate reductase / nitrite oxidoreductase, beta subunit: narH; nitrate reductase gamma subunit: narI.
2. Nitrite => Ammonia. Ammonia + 3 NAD+ + 2 H2O <=> Nitrite + 3 NADH + 3 H+ (R00787, EC 1.7.1.15). Catalysed by nitrite reductase (NADH) large subunit: B7495_05390, B7495_15835; nitrite reductase (NADH) small subunit: nirD (B7495_05395), nirD (B7495_15830).

## Denitrification, nitrate => nitrogen (module M00529, partly present)
1. Nitrate => Nitrite. Reaction R00798 (B7495_05420, B7495_10885, B7495_16060, narH, B7495_05415, narI), as in step 1 of module M00530.
2. Nitrite => Nitric oxide. Nitric oxide + H2O + Ferricytochrome c <=> Nitrite + Ferrocytochrome c + H+ (R00783, EC 1.7.2.1). Catalysed by nitrite reductase (NO-forming): B7495_16005. Alternatively: Nitric oxide + H2O + Oxidized azurin <=> Nitrite + Reduced azurin + H+ (R00785, EC 1.7.2.1). Catalysed by nitrite reductase (NO-forming): B7495_16005.
3. Nitric oxide => Nitrous oxide. Reaction R00294. No gene is listed for this step.
4. Nitrous oxide => Nitrogen. Reaction R02804. No gene is listed for this step.

## Modules complete in this genome
* Dissimilatory nitrate reduction, nitrate => ammonia (M00530)
